# Vancomycin resistance - Paenibacillus polymyxa E681
KEGG pathway ppy01502
Organism: Paenibacillus polymyxa E681 (Prokaryotes > Bacteria > Bacilli > Paenibacillus)
Derived from the reference map by orthology, which does not show that the pathway is active here.
Class: Human Diseases > Drug resistance: antimicrobial

Vancomycin (VCM) is a glycopeptide antibiotic agent that inhibits the synthesis of peptidolgycan in the production of bacterial cell walls. It is active in most Gram-positive bacteria and acts by binding to the D-Ala-D-Ala C-terminus of pentapeptide, thus blocking the addition of subunits to the peptidoglycan backbone. The resistance to VCM was first described among enterococci in the late 1980s in Europe. Subsequently, vancomycin-resistant enteococci (VRE) have been observed in many countries. The genes encoding resistance are carried on plasmids that can tranfer themselves from cell to cell and on tranponsons that can jump from plamids to the chromosome. Up to now, at least six resistance operon types are characterized, namely VanA, VanB, VanC, VanD, VanE and VanG. The VanA and VanB operons are detected on plasmids or in the chromosome, whereas the rest are found in the chromosome. In addition, Streptomyces, which is non-pathogenic, non-glycopeptide-producing actinomycete, also shows high-level resistance to VCM. In Streptomyces, novel genes (vanK and vanJ) are characterized with no counterparts found in the resistance clusters of pathogenic bacteria. The expression of vancomycin resistance pathway is induced by the VanS-VanR two component system, and D-Ala-D-Lac or D-Ala-D-Ser dipsipeptides are formed in place of D-Ala-D-Ala dipeptide. Thus, VCM cannot bind to pentadepsipeptide[D-Lac] or pentadepsipeptide[D-Ser]. The D-Ala-D-Lac variation shows high levels of resistance to VCM, especially in VanA type, wheras the D-Ala-D-Ser variation shows low levels of resistance. The modified pepidoglycan can interact with cross-linking enzymes (PBPs), thus cell wall is successfully formed.

## Interactions and regulation (reference wiring, genes placed by orthology)
- Vancomycin is linked to PPE_00623 [vanSB] (relation type not given).

## Genes
- PPE_00623: histidine kinase [K18345; EC 2.7.13.3]
- PPE_00716: D-alanine--D-alanine ligase [K01921; EC 6.3.2.4]
- PPE_02001: D-alanine--D-alanine ligase [K01921; EC 6.3.2.4]
- PPE_01219: alanine racemase [K01775; EC 5.1.1.1]
- PPE_03131: UDP-N-acetylmuramoyl-tripeptide--D-alanyl-D-alanine ligase [K01929; EC 6.3.2.10]
- PPE_03130: phospho-N-acetylmuramoyl-pentapeptide-transferase [K01000; EC 2.7.8.13]
- PPE_03127: UDP-diphospho-muramoylpentapeptide beta-N-acetylglucosaminyltransferase [K02563; EC 2.4.1.227]
- PPE_00523: peptidase M15 [K07260; EC 3.4.17.14]
